Lipopolysaccharide biosynthesis in an organism or community that the file does not name
Subsystem of gapfilled_cpd00042_c0 (C-CoMP-STC/GEM-mit1002), a genome-scale metabolic model of an organism or community that the file does not name. It holds 13 reactions and 13 genes.
The model file names no subsystems; reactions are grouped by the subsystem or pathway that their identifiers have in BiGG, VMH, KEGG or MetaCyc, so a group may be only a fragment of its pathway.

reaction | equation | compartment | EC | gene rule | PMID
phosphoenolpyruvate:D-arabinose-5-phosphate C-(1-carboxyvinyl)transferase (phosphate-hydrolysing, 2-carboxy-2-oxoethyl-forming) | H2O + Phosphoenolpyruvate + D-Arabinose5-phosphate => Phosphate + 3-Deoxy-D-manno-octulosonate8-phosphate | cytosol | 2.5.1.55, 4.1.2.16 | 1456 | -
3-Deoxy-D-manno-octulosonate-8-phosphate 8-phosphohydrolase | H2O + 3-Deoxy-D-manno-octulosonate8-phosphate => Phosphate + KDO | cytosol | 3.1.3.45 | 811 | -
CTP:3-deoxy-D-manno-octulosonate cytidylyltransferase | CTP + KDO => PPi + H+ + CMP-KDO | cytosol | 2.7.7.38 | 1851 | -
CMP-3-deoxy-D-manno-oct-2-ulosonate:(KDO)-lipid IVA 3-deoxy-D-manno-oct-2-ulosonate transferase | CMP-KDO + KDO-lipid IV(A) <=> CMP + H+ + kdo2-lipid iva | cytosol | 2.4.99.13 | 378 | -
Endotoxin Synthesis (lauroyl transferase) | kdo2-lipid iva + Dodecanoyl-ACP => Lauroyl-KDO2-lipid IV(A) + ACP | cytosol | 2.3.1.-, 2.3.1.241 | 2781 | -
CMP-3-deoxy-D-manno-oct-2-ulosonate:lipid IVA 3-deoxy-D-manno-oct-2-ulosonate transferase | CMP-KDO + Lipid IV(A) <=> CMP + H+ + KDO-lipid IV(A) | cytosol | 2.4.99.12 | 378 | -
ATP:(KDO)-lipid IVA 3-deoxy-alpha-D-manno-oct-2-ulopyranose 4-phosphotransferase | ATP + KDO-lipid IV(A) => ADP + H+ + 4-O-Phospho-alpha-Kdo-(2->6)-lipid IVA | cytosol | 2.7.1.166 | 55 | -
(R)-3-Hydroxytetradecanoly-[acyl-carrier-protein]:UDP-N-acetyl-glucosamine 3-O-(3-hydroxytetradecanoyl)transferase | UDP-N-acetylglucosamine + H+ + HMA => UDP-3-O-(beta-hydroxymyristoyl)-N-acetylglucosamine + ACP | cytosol | 2.3.1.129 | 989 or 1665 | -
UDP-3-O-[(3R)-3-hydroxymyristoyl]-N-acetylglucosamine amidohydrolase | H2O + UDP-3-O-(beta-hydroxymyristoyl)-N-acetylglucosamine <=> Acetate + UDP-3-O-(beta-hydroxymyristoyl)-D-glucosamine | cytosol | 3.5.1.108 | 2916 | -
(3R)-3-hydroxymyristoyl-[acyl-carrier protein]:UDP-3-O-[(3R)-3-hydroxymyristoyl]-alpha-D-glucosamine N-acetyltransferase | UDP-3-O-(beta-hydroxymyristoyl)-D-glucosamine + HMA => UDP-2,3-bis(3-hydroxytetradecanoyl)glucosamine + ACP | cytosol | 2.3.1.191 | 2613 | -
UDP-2,3-bis(3-hydroxytetradecanoyl)glucosamine:2,3-bis-(3-hydroxytetradecanoyl)-alpha-D-glucosaminyl-1-phosphate 2,3-bis(3-hydroxytetradecanoyl)-glucosaminyltransferase | UDP-2,3-bis(3-hydroxytetradecanoyl)glucosamine + Lipid X <=> UDP + Lipid A disaccharide | cytosol | 2.4.1.182 | 990 | -
ATP:2,3,2',3'-tetrakis(3-hydroxytetradecanoyl)-D-glucosaminyl-beta-D-1,6-glucosaminyl-alpha-phosphate 4-O'-phosphotransferase | ATP + Lipid A disaccharide => ADP + H+ + Lipid IV(A) | cytosol | 2.7.1.130 | 1849 | -
UDP-2,3-bis[(3R)-3-hydroxymyristoyl]-alpha-D-glucosamine 2,3-bis[(3R)-3-hydroxymyristoyl]-beta-D-glucosaminyl 1-phosphate phosphohydrolase | H2O + UDP-2,3-bis(3-hydroxytetradecanoyl)glucosamine => 2 H+ + UMP + Lipid X | cytosol | 3.6.1.54 | 2417 | -